One subsystem of AGORA2 Streptococcus agalactiae GB00904, a genome-scale metabolic model of Streptococcus agalactiae GB00904, version 2.01: 18 reactions and 2 genes.

1. Hydrolysis of L-alanyl-L-aspartate, EC 3.4.11.23
   L-alanyl-L-aspartate + H2O ⇌ L-alanine + L-aspartate  (cytosol)
   Genes: QOR44_RS04050 or SAG0354_RS111890
   MetaNetX MNXR63966

2. Hydrolysis of L-alanyl-L-glutamine, EC 3.4.11.23
   L-alanyl-L-glutamine + H2O ⇌ L-alanine + L-glutamine  (cytosol)
   Genes: QOR44_RS04050 or SAG0354_RS111890
   MetaNetX MNXR63967

3. Hydrolysis of L-alanyl-L-glutamate, EC 3.4.11.23
   L-alanyl-L-glutamate + H2O ⇌ L-alanine + L-glutamate  (cytosol)
   Genes: SAG0354_RS111890 or QOR44_RS04050
   MetaNetX MNXR46338

4. Hydrolysis of L-alanylglycine, EC 3.4.11.23
   L-alanylglycine + H2O ⇌ L-alanine + Glycine  (cytosol)
   Genes: SAG0354_RS111890 or QOR44_RS04050
   MetaNetX MNXR63968

5. Hydrolysis of L-alanyl-L-histidine, EC 3.4.11.23
   L-alanyl-L-histidine + H2O ⇌ L-alanine + L-histidine  (cytosol)
   Genes: SAG0354_RS111890 or QOR44_RS04050
   MetaNetX MNXR63969

6. Hydrolysis of L-alanyl-L-leucine, EC 3.4.11.23
   L-alanyl-L-leucine + H2O ⇌ L-alanine + L-leucine  (cytosol)
   Genes: QOR44_RS04050 or SAG0354_RS111890
   MetaNetX MNXR14387

7. Hydrolysis of L-alanyl-L-threonine, EC 3.4.11.23
   L-alanyl-L-threonine + H2O ⇌ L-alanine + L-threonine  (cytosol)
   Genes: QOR44_RS04050 or SAG0354_RS111890
   MetaNetX MNXR80879

8. Hydrolysis of L-methionyl-L-alanine, EC 3.4.11.23
   H2O + L-methionyl-L-alanine ⇌ L-alanine + L-methionine  (cytosol)
   Genes: QOR44_RS04050 or SAG0354_RS111890
   MetaNetX MNXR80876

9. Hydrolysis of Glycyl-L-methionine, EC 3.4.11.23
   Glycyl-L-methionine + H2O ⇌ Glycine + L-methionine  (cytosol)
   Genes: SAG0354_RS111890 or QOR44_RS04050
   MetaNetX MNXR63965

10. Hydrolysis of Glycyl-L-asparagine, EC 3.4.11.23
   Glycyl-L-asparagine + H2O ⇌ L-asparagine + Glycine  (cytosol)
   Genes: SAG0354_RS111890 or QOR44_RS04050
   MetaNetX MNXR63971

11. Hydrolysis of Glycyl-L-aspartate, EC 3.4.11.23
   Glycyl-L-aspartate + H2O ⇌ L-aspartate + Glycine  (cytosol)
   Genes: QOR44_RS04050 or SAG0354_RS111890
   MetaNetX MNXR63975

12. Hydrolysis of Glycyl-L-glutamine, EC 3.4.11.23
   Glycyl-L-glutamine + H2O ⇌ L-glutamine + Glycine  (cytosol)
   Genes: QOR44_RS04050 or SAG0354_RS111890
   MetaNetX MNXR63972

13. Hydrolysis of Glycyl-L-glutamate, EC 3.4.11.23
   Glycyl-L-glutamate + H2O ⇌ L-glutamate + Glycine  (cytosol)
   Genes: QOR44_RS04050 or SAG0354_RS111890
   MetaNetX MNXR63973

14. Hydrolysis of Glycylleucine, EC 3.4.11.2
   Glycylleucine + H2O ⇌ Glycine + L-leucine  (cytosol)
   Genes: QOR44_RS04050 or SAG0354_RS111890
   MetaNetX MNXR100349

15. Hydrolysis of Glycylphenylalanine, EC 3.4.11.2
   Glycylphenylalanine + H2O ⇌ Glycine + L-phenylalanine  (cytosol)
   Genes: SAG0354_RS111890 or QOR44_RS04050
   MetaNetX MNXR100357

16. Hydrolysis of Prolylglycine, EC 3.4.13.18
   Glycylproline + H2O ⇌ Glycine + L-proline  (cytosol)
   Genes: QOR44_RS04050 or SAG0354_RS111890
   MetaNetX MNXR100360

17. Hydrolysis of Glycyl-L-tyrosine, EC 3.4.11.23
   Glycyl-L-tyrosine + H2O ⇌ Glycine + L-tyrosine  (cytosol)
   Genes: QOR44_RS04050 or SAG0354_RS111890
   MetaNetX MNXR29607

18. Gly-Cys aminopeptidase
   Gly-Cys + H2O → L-cysteine + Glycine  (cytosol)
   Genes: QOR44_RS04050 or SAG0354_RS111890
   MetaNetX MNXR29604

Genes: QOR44_RS04050, SAG0354_RS111890

Subsystem: Peptide metabolism